One subsystem of AGORA2 Aggregatibacter aphrophilus NJ8700, a genome-scale metabolic model of Aggregatibacter aphrophilus NJ8700, version 2.01: 10 reactions and 7 genes.

1. 2 dehydropantoate formaldehyde lyase 3 methyl 2 oxobutanoate forming
   2-Dehydropantoate ⇌ 3-methyl-2-oxobutanoate + formaldehyde  (cytosol)
   Genes: g.2675.peg.643

2. acyl-carrier protein synthase, EC 2.7.8.7
   apoprotein + CoA → acyl carrier protein + H+ + adenosine 3,5-bismonophosphate(4-)  (cytosol)

3. 2 dehydropantoate 2 reductase, EC 1.1.1.169
   2-Dehydropantoate + H+ + NADPH ⇌ NADP+ + (R)-Pantoate  (cytosol)
   Genes: g.2675.peg.1990

4. Pantothenate Kinase, EC 2.7.1.33
   ATP + (R)-Pantothenate → D-4-Phosphopantothenate + ADP + H+  (cytosol)
   Genes: 634176.4.1901_7.peg

5. Phosphopantothenate-Cysteine Ligase, EC 6.3.2.-, 6.3.2.5
   D-4-Phosphopantothenate + ATP + L-cysteine → N-((R)-4-Phosphopantothenoyl)-L-cysteine + AMP + H+ + Diphosphate  (cytosol)
   Genes: 634176.4.peg.2099

6. Phosphopantothenoylcysteine Decarboxylase, EC 4.1.1.36
   N-((R)-4-Phosphopantothenoyl)-L-cysteine + H+ → CO2 + Pantetheine 4-phosphate  (cytosol)
   Genes: 634176.4.2099.peg

7. Phosphopantetheine Adenylyltransferase (Ec 2.7.7.3)
   ATP + H+ + Pantetheine 4-phosphate → Dephospho-CoA + Diphosphate  (cytosol)
   Genes: 634176.4.2048_15.peg

8. Dephospho Coenzyme A Kinase, EC 2.7.1.24
   ATP + Dephospho-CoA → ADP + CoA + H+  (cytosol)
   Genes: 634176.4.1369_12.peg

9. ATP:Pantothenate 4-Phosphotransferase, EC 2.7.1.33
   ATP + pantetheine ⇌ ADP + H+ + Pantetheine 4-phosphate  (cytosol)
   Genes: 634176.4.1901_7.peg

10. (R)-4-Phosphopantothenate:L-Cysteine Ligase Ec:6.3.2.5
   D-4-Phosphopantothenate + CTP + L-cysteine → N-((R)-4-Phosphopantothenoyl)-L-cysteine + CMP + H+ + Diphosphate  (cytosol)
   Genes: 634176.4.2099.peg

Subsystem: CoA synthesis